# Cardiolipin Biosynthesis CL(i-14:0/17:0/i-18:0/i-18:0) (SMP0237544)

Organism: Homo sapiens
Category: Metabolite Pathway / Metabolic

## Reactions among these elements
1. Dihydroxyacetone phosphate + NADH => Glycerol 3-phosphate + NAD; catalysed by Glycerol-3-phosphate dehydrogenase [NAD(+)], cytoplasmic (GPD1)
2. Isotetradecanoyl-CoA + Glycerol 3-phosphate => Coenzyme A + LysoPA(i-14:0/0:0); catalysed by Glycerol-3-phosphate acyltransferase (GPAM)

## Proteins
Glycerol-3-phosphate dehydrogenase [NAD(+)], cytoplasmic (GPD1, P21695); 1-Acyl-sn-glycerol-3-phosphate acyltransferase epsilon (AGPAT5, Q9NUQ2); Phosphatidate cytidylyltransferase 2 (CDS2, O95674); CDP-diacylglycerol--glycerol-3-phosphate 3-phosphatidyltransferase, mitochondrial (PGS1, Q32NB8); Phosphatidylglycerophosphatase and protein-tyrosine phosphatase 1 (PTPMT1, Q8WUK0); Cardiolipin synthase (CRLS1, Q9UJA2); Glycerol-3-phosphate acyltransferase

## Genes in the diagram
GPAM

## Metabolites
CDP-DG(i-18:0/i-18:0); Coenzyme A; Cytidine monophosphate; Cytidine triphosphate; Dihydroxyacetone phosphate; Glycerol 3-phosphate; Heptadecanoyl-CoA; Hydrogen Ion; Isotetradecanoyl-CoA; LysoPA(i-14:0/0:0); NAD; NADH; PG(16:0/16:0); Phosphate; Pyrophosphate; Water

## Description
Cardiolipin (CL) is an important component of the inner mitochondrial membrane where it constitutes about 20% of the total lipid composition. It is essential for the optimal function of numerous enzymes that are involved in mitochondrial energy metabolism (Wikipedia). Cardiolipin biosynthesis occurs mainly in the mitochondria, but there also exists an alternative synthesis route for CDP-diacylglycerol that takes place in the endoplasmic reticulum. This second route may supplement this pathway. All membrane-localized enzymes are coloured dark green in the image. First, dihydroxyacetone phosphate (or glycerone phosphate) from glycolysis is used by the cytosolic enzyme glycerol-3-phosphate dehydrogenase [NAD(+)] to synthesize sn-glycerol 3-phosphate. Second, the mitochondrial outer membrane enzyme glycerol-3-phosphate acyltransferase esterifies an acyl-group to the sn-1 position of sn-glycerol 3-phosphate to form 1-acyl-sn-glycerol 3-phosphate (lysophosphatidic acid or LPA). Third, the enzyme 1-acyl-sn-glycerol-3-phosphate acyltransferase converts LPA into phosphatidic acid (PA or 1,2-diacyl-sn-glycerol 3-phosphate) by esterifying an acyl-group to the sn-2 position of the glycerol backbone. PA is then transferred to the inner mitochondrial membrane to continue cardiolipin synthesis. Fourth, magnesium-dependent phosphatidate cytidylyltransferase catalyzes the conversion of PA into CDP-diacylglycerol. Fifth, CDP-diacylglycerol--glycerol-3-phosphate 3-phosphatidyltransferase synthesizes phosphatidylglycerophosphate (PGP). Sixth, phosphatidylglycerophosphatase and protein-tyrosine phosphatase dephosphorylates PGP to form phosphatidylglycerol (PG). Last, cardiolipin synthase catalyzes the synthesis of cardiolipin by transferring a phosphatidyl group from a second CDP-diacylglycerol to PG. It requires a divalent metal cation cofactor.

## References
PMID 16678169, PMID 21173190, PMID 22409430, PMID 18238778, PMID 24549054, PMID 7772607, PMID 14702039, PMID 17974005